Lactobacillus_SEED_model (zimmmermann-kogadeeva-group/GEMsembler): Taurine and hypotaurine metabolism
Organism: Lactiplantibacillus plantarum WCFS1
3 reactions and 7 genes.
The model file names no subsystems; reactions are grouped by the subsystem or pathway that their identifiers have in BiGG, VMH, KEGG or MetaCyc, so a group may be only a fragment of its pathway.

1. ATP:acetate phosphotransferase (rxn00225_c0), EC 2.7.2.1, 2.7.2.15
   ATP + Acetate <-> ADP + Acetylphosphate  (cytosol_0)
   Genes: lp_0210 or lp_2242 or lp_0310

2. acetyl CoA phosphate acetyltransferase (rxn00173_c0), EC 2.3.1.8
   Phosphate + Acetyl-CoA <-> CoA + Acetylphosphate  (cytosol_0)
   Genes: lp_0807

3. L-arginine:taurine amidinotransferase (rxn14301_c0), EC 2.1.4.1
   L-Arginine + Taurine <-> Ornithine + Taurocyamine  (cytosol_0)
   Genes: lp_2600 or lp_3539 or lp_3617